ursodeoxycholate biosynthesis (bacteria) in an organism or community that the file does not name
Subsystem of output (mishakula-group/BioEMMA_article), a genome-scale metabolic model of an organism or community that the file does not name. It holds 4 reactions and 1 gene.

reaction | equation | compartment | EC | gene rule | PMID
rxn02012_c0: 3alpha,7alpha,12alpha-Trihydroxy-5beta-cholanate:NAD+ 7-oxidoreductase | NAD + Cholate → H+ + NADH + 3alpha,12alpha-Dihydroxy-7-oxo-5beta-cholanate | cytosol | 1.1.1.159 | BJKHBEAE_00373 | -
rxn42818_c0: chenodeoxycholate dehydrogenase chenodeoxycholate dehydrogenase | NAD + Chenodiol → H+ + NADH + (3alpha,5beta)-3-hydroxy-7-oxocholan-24-oate | cytosol | 1.1.1.159 | BJKHBEAE_00373 | -
rxn90068_c0: 7-alpha hydroxysteroid dehydrogenase, NAD+ dependent, cholate specific | NAD [cytosol] + Cholate [extracellular space] → H+ [cytosol] + NADH [cytosol] + 3alpha,12alpha-Dihydroxy-7-oxo-5beta-cholanate [extracellular space] | several | 1.1.1.159 | BJKHBEAE_00373 | -
rxn90077_c0: 7-alpha hydroxysteroid dehydrogenase, NAD+ dependent | NAD [cytosol] + Chenodiol [extracellular space] → H+ [cytosol] + NADH [cytosol] + (3alpha,5beta)-3-hydroxy-7-oxocholan-24-oate [extracellular space] | several | 1.1.1.159 | BJKHBEAE_00373 | -